One subsystem of bsubtilis (hollowjellyfish0405/GEM-Analysis-gapseq-AlphaGEM-Zebrafish), a genome-scale metabolic model of an organism or community that the file does not name: 12 reactions and 2 genes.

- H2O + Glycerophosphocholine → H+ + Glycerol-3-phosphate + Choline in the cytosol. sn-Glycero-3-phosphocholine glycerophosphohydrolase (EC 3.1.4.46), encoded by sp_P54527_P54527.
- Glycerol-3-phosphate + Menaquinone 7 → Glycerone-phosphate + mql7 in the cytosol. glycerol-3-phosphate dehydrogenase (menaquinone 7) (EC 1.1.5.3), encoded by sp_P18158_P18158.
- Glycerol-3-phosphate + Ubiquinone-8 → Glycerone-phosphate + Ubiquinol-8 in the cytosol. sn-glycerol 3-phosphate:ubiquinone-8 oxidoreductase (EC 1.1.5.3), encoded by sp_P18158_P18158.
- Glycerol-3-phosphate + Menaquinone 8 → Glycerone-phosphate + Menaquinol 8 in the cytosol. glycerol-3-phosphate dehydrogenase (menaquinone-8) (EC 1.1.5.3), encoded by sp_P18158_P18158.
- Glycerol-3-phosphate + 2-Demethylmenaquinone 8 → Glycerone-phosphate + 2-Demethylmenaquinol 8 in the cytosol. anaerobic glycerol-3-phosphate dehydrogenase (EC 1.1.5.3), encoded by sp_P18158_P18158.
- Glycerol-3-phosphate + methylmenaquinone 7 → Glycerone-phosphate + methymenaquinol 7 in the cytosol. glycerol-3-phosphate dehydrogenase (methylmenaquinone 7) (EC 1.1.5.3), encoded by sp_P18158_P18158.
- Glycerol-3-phosphate + Q → Glycerone-phosphate + QH2 in the cytosol. sn-glycerol 3-phosphate:ubiquinone oxidoreductase (EC 1.1.5.3), encoded by sp_P18158_P18158.
- Glycerol-3-phosphate + Chinone → Glycerone-phosphate + Quinol in the cytosol. sn-glycerol 3-phosphate:quinone oxidoreductase (EC 1.1.5.3), encoded by sp_P18158_P18158.
- H2O + sn-glycero-3-Phospho-1-inositol → H+ + Glycerol-3-phosphate + L-Inositol in the cytosol. 1-(sn-glycero-3-phospho)-1D-myo-inositol glycerophosphohydrolase (EC 3.1.4.46), encoded by sp_P54527_P54527.
- H2O + Glycerophosphoethanolamine → H+ + Glycerol-3-phosphate + Aminoethanol in the cytosol. sn-Glycero-3-phosphoethanolamine glycerophosphohydrolase (EC 3.1.4.46), encoded by sp_P54527_P54527.
- H2O + Glycerophosphoserine → H+ + L-Serine + Glycerol-3-phosphate in the cytosol. Glycerophosphodiester phosphodiesterase (Glycerophosphoserine) (EC 3.1.4.46), encoded by sp_P54527_P54527.
- H2O + Glycerophosphoglycerol → H+ + Glycerol-3-phosphate + Glycerol in the cytosol. Glycerophosphodiester phosphodiesterase (Glycerophosphoglycerol) (EC 3.1.4.46), encoded by sp_P54527_P54527.

Genes: sp_P54527_P54527, sp_P18158_P18158

Subsystem: glycerophosphodiester degradation